Pyruvate metabolism - Pseudomonas aeruginosa MTB-1
KEGG pathway paem00620
Organism: Pseudomonas aeruginosa MTB-1 (Prokaryotes > Bacteria > other Gammaproteobacteria > Pseudomonas)
Projected from a reference pathway through KEGG orthologs, so not all of it need apply to this organism.
Class: Metabolism > Carbohydrate metabolism

Pyruvate oxidation, pyruvate => acetyl-CoA (module M00307, complete in this genome):
1) Pyruvate + Thiamin diphosphate => 2-(alpha-Hydroxyethyl)thiamine diphosphate. Pyruvate + Thiamin diphosphate <=> 2-(alpha-Hydroxyethyl)thiamine diphosphate + CO2 (R00014, EC 1.2.4.1). Catalysed by pyruvate dehydrogenase E1 component: aceE (U769_27450).
2) 2-(alpha-Hydroxyethyl)thiamine diphosphate + Enzyme N6-(lipoyl)lysine <=> [Dihydrolipoyllysine-residue acetyltransferase] S-acetyldihydrolipoyllysine + Thiamin diphosphate (R03270, EC 1.2.4.1). Catalysed by pyruvate dehydrogenase E1 component: aceE.
3) [Dihydrolipoyllysine-residue acetyltransferase] S-acetyldihydrolipoyllysine <=> Acetyl-CoA + Enzyme N6-(dihydrolipoyl)lysine. Acetyl-CoA + Enzyme N6-(dihydrolipoyl)lysine <=> CoA + [Dihydrolipoyllysine-residue acetyltransferase] S-acetyldihydrolipoyllysine (R02569, EC 2.3.1.12). Catalysed by pyruvate dehydrogenase E2 component (dihydrolipoyllysine-residue acetyltransferase): U769_04085, U769_27455.
Alternative to steps 1-3: Pyruvate => Acetyl-CoA. Pyruvate + CoA + NAD+ <=> Acetyl-CoA + CO2 + NADH + H+ (R00209, EC 1.2.1.104). Catalysed by pyruvate dehydrogenase E1 component: aceE; dihydrolipoyl dehydrogenase: U769_13955, U769_17805, U769_26505; pyruvate dehydrogenase E2 component (dihydrolipoyllysine-residue acetyltransferase): U769_04085, U769_27455.
4) Enzyme N6-(dihydrolipoyl)lysine <=> Enzyme N6-(lipoyl)lysine. Enzyme N6-(dihydrolipoyl)lysine + NAD+ <=> Enzyme N6-(lipoyl)lysine + NADH + H+ (R07618, EC 1.8.1.4). Catalysed by dihydrolipoyl dehydrogenase: U769_13955, U769_17805, U769_26505.

Phosphate acetyltransferase-acetate kinase pathway, acetyl-CoA => acetate (module M00579, complete in this genome):
1) Acetyl-CoA <=> Acetyl phosphate. Acetyl-CoA + Orthophosphate <=> CoA + Acetyl phosphate (R00230, EC 2.3.1.8). Catalysed by phosphate acetyltransferase: U769_21640.
2) Acetyl phosphate <=> Acetate. ATP + Acetate <=> ADP + Acetyl phosphate (R00315, EC 2.7.2.1). Catalysed by acetate kinase: U769_21635.

C4-dicarboxylic acid cycle, NADP - malic enzyme type (module M00172, partly present):
1) Phosphoenolpyruvate => Oxaloacetate. Orthophosphate + Oxaloacetate <=> H2O + Phosphoenolpyruvate + CO2 (R00345, EC 4.1.1.31). Catalysed by phosphoenolpyruvate carboxylase: U769_06455.
2) Oxaloacetate <=> (S)-Malate. Reaction R00343. No gene is listed for this step.
3) (S)-Malate <=> Pyruvate + CO2. (S)-Malate + NADP+ <=> Pyruvate + CO2 + NADPH + H+ (R00216, EC 1.1.1.40). Catalysed by malate dehydrogenase (oxaloacetate-decarboxylating)(NADP+): U769_27605.
4) Pyruvate <=> Phosphoenolpyruvate. Reaction R00206. No gene is listed for this step.

Further reactions:
Pyruvate <=> Phosphoenolpyruvate. ATP + Pyruvate + H2O <=> AMP + Phosphoenolpyruvate + Orthophosphate (R00199, EC 2.7.9.2). Catalysed by pyruvate, water dikinase: U769_16865.
Phosphoenolpyruvate => Pyruvate. ATP + Pyruvate <=> ADP + Phosphoenolpyruvate (R00200, EC 2.7.1.40). Catalysed by pyruvate kinase: U769_18270, U769_23320.
Acetyl phosphate => Acetate. Acetyl phosphate + H2O <=> Acetate + Orthophosphate (R00317, EC 3.6.1.7). Catalysed by acylphosphatase: U769_21010.
Acetate <=> Acetyl-CoA. ATP + Acetate + CoA <=> ADP + Acetyl-CoA + Orthophosphate (R00229, EC 6.2.1.13). Catalysed by acetate---CoA ligase (ADP-forming): U769_20720, U769_27265.
Acetate <=> Acetyl adenylate. ATP + Acetate <=> Diphosphate + Acetyl adenylate (R00316, EC 6.2.1.1). Catalysed by acetyl-CoA synthetase: U769_12440, U769_21375, U769_25995.
Acetyl adenylate <=> Acetyl-CoA. Acetyl adenylate + CoA <=> AMP + Acetyl-CoA (R00236, EC 6.2.1.1). Catalysed by acetyl-CoA synthetase: U769_12440, U769_21375, U769_25995.
Acetyl-CoA => Acetoacetyl-CoA. 2 Acetyl-CoA <=> CoA + Acetoacetyl-CoA (R00238, EC 2.3.1.9). Catalysed by acetyl-CoA C-acetyltransferase: U769_05215, U769_12450, U769_15275, U769_17040, U769_26270.
Acetyl-CoA => (S)-Malate. (S)-Malate + CoA <=> Acetyl-CoA + H2O + Glyoxylate (R00472, EC 2.3.3.9). Catalysed by malate synthase: U769_02470.
(S)-Malate <=> Pyruvate. (S)-Malate + NAD+ <=> Pyruvate + CO2 + NADH + H+ (R00214, EC 1.1.1.38). Catalysed by malate dehydrogenase (oxaloacetate-decarboxylating): U769_07435.
Pyruvate => Oxaloacetate. ATP + Pyruvate + HCO3- <=> ADP + Orthophosphate + Oxaloacetate (R00344, EC 6.4.1.1). Catalysed by pyruvate carboxylase subunit A: U769_29865; pyruvate carboxylase subunit B: U769_29860.
Oxaloacetate => Pyruvate. Oxaloacetate <=> Pyruvate + CO2 (R00217, EC 4.1.1.112). Catalysed by oxaloacetate decarboxylase: U769_26725.
Pyruvate => Acetate. Pyruvate + Ubiquinone + H2O <=> Acetate + Ubiquinol + CO2 (R03145, EC 1.2.5.1). Catalysed by pyruvate dehydrogenase (quinone): U769_14775, U769_29145.
Acetate <=> Acetyl-CoA. Succinyl-CoA + Acetate <=> Acetyl-CoA + Succinate (R10343, EC 2.8.3.18). Catalysed by succinyl-CoA:acetate CoA-transferase: U769_29920.
Acetyl-CoA => Malonyl-CoA. ATP + Acetyl-CoA + HCO3- <=> ADP + Orthophosphate + Malonyl-CoA (R00742, EC 6.4.1.2). Catalysed by acetyl-CoA carboxylase, biotin carboxylase subunit: U769_02530, U769_26600; acetyl-CoA carboxylase carboxyl transferase subunit alpha: U769_06695; acetyl-CoA carboxylase carboxyl transferase subunit beta: U769_09340; acetyl-CoA carboxylase biotin carboxyl carrier protein: U769_02525, U769_26595.
Acetyl-CoA => alpha-Isopropylmalate. alpha-Isopropylmalate + CoA <=> Acetyl-CoA + 3-Methyl-2-oxobutanoic acid + H2O (R01213, EC 2.3.3.13). Catalysed by 2-isopropylmalate synthase: U769_05910.
(R)-Lactate => Pyruvate. (R)-Lactate + Acceptor <=> Pyruvate + Reduced acceptor (R00297, EC 1.1.99.6). Catalysed by D-lactate dehydrogenase: U769_26200.
(R)-Lactate <=> Pyruvate. (R)-Lactate + NAD+ <=> Pyruvate + NADH + H+ (R00704, EC 1.1.1.28). Catalysed by D-lactate dehydrogenase: U769_21155.
Oxaloacetate <=> Phosphoenolpyruvate. ATP + Oxaloacetate <=> ADP + Phosphoenolpyruvate + CO2 (R00341, EC 4.1.1.49). Catalysed by phosphoenolpyruvate carboxykinase (ATP): U769_28605.
Phosphoenolpyruvate => Pyruvate. Nucleoside triphosphate + Pyruvate <=> NDP + Phosphoenolpyruvate (R02320, EC 2.7.1.40). Catalysed by pyruvate kinase: U769_18270, U769_23320.
(S)-Malate <=> Fumarate. (S)-Malate <=> Fumarate + H2O (R01082, EC 4.2.1.2). Catalysed by fumarate hydratase, class I: U769_23340; fumarate hydratase, class II: fumC (U769_21545), U769_24040.
(S)-Malate <=> Oxaloacetate. (S)-Malate + FAD <=> Oxaloacetate + FADH2 (R01257, EC 1.1.5.4). Catalysed by malate dehydrogenase (quinone): U769_07530, U769_25410.
(S)-Lactate => Pyruvate. (S)-Lactate + 2 Ferricytochrome c <=> Pyruvate + 2 Ferrocytochrome c + 2 H+ (R00196, EC 1.1.2.3). Catalysed by L-lactate dehydrogenase (cytochrome): lldD (U769_13320), lldD (U769_26195).
Ethanol <=> Acetaldehyde. Ethanol + NADP+ <=> Acetaldehyde + NADPH + H+ (R00746, EC 1.1.1.2). Catalysed by alcohol dehydrogenase (NADP+): U769_13830.
Acetaldehyde <=> Acetate. Acetaldehyde + NAD+ + H2O <=> Acetate + NADH + H+ (R00710, EC 1.2.1.3). Catalysed by aldehyde dehydrogenase (NAD+): U769_26860.
Acetaldehyde <=> Acetate. Acetaldehyde + NADP+ + H2O <=> Acetate + NADPH + H+ (R00711, EC 1.2.1.-). Catalysed by aldehyde dehydrogenase: U769_04730, U769_15355.
Ethanol <=> Acetaldehyde. Ethanol + NAD+ <=> Acetaldehyde + NADH + H+ (R00754, EC 1.1.1.1). Catalysed by S-(hydroxymethyl)glutathione dehydrogenase / alcohol dehydrogenase: U769_06745; alcohol dehydrogenase, propanol-preferring: U769_29820.
(R)-S-Lactoylglutathione => (R)-Lactate. (R)-S-Lactoylglutathione + H2O <=> Glutathione + (R)-Lactate (R01736, EC 3.1.2.6). Catalysed by hydroxyacylglutathione hydrolase: U769_16610, U769_21655.
Methylglyoxal => (R)-Lactate. (R)-Lactate <=> Methylglyoxal + H2O (R09796, EC 4.2.1.130). Catalysed by D-lactate dehydratase / protein deglycase: U769_20085.
(R)-S-Lactoylglutathione <=> Methylglyoxal. (R)-S-Lactoylglutathione <=> Glutathione + Methylglyoxal (R02530, EC 4.4.1.5). Catalysed by lactoylglutathione lyase: U769_07275, U769_22835, U769_27915.
Ethanol <=> Acetaldehyde. Ethanol + 2 Ferricytochrome c <=> 2 Ferrocytochrome c + Acetaldehyde + 2 H+ (R05198, EC 1.1.2.8). Catalysed by alcohol dehydrogenase (cytochrome c): U769_15365.
Ethanol => Acetaldehyde. Ethanol + Ubiquinone <=> Acetaldehyde + Ubiquinol (R09479, EC 1.1.5.5). Catalysed by alcohol dehydrogenase (quinone), cytochrome c subunit: U769_13875.

Other genes on the map:
U769_05375: 2-ketogluconate reductase [K00090; EC 1.1.1.79, 1.1.1.81, 1.1.1.215]

Compounds on the reference map, across all species:
Pyruvate; Acetyl-CoA; Acetate; Oxaloacetate; Succinate; Formate; Thiamin diphosphate; Phosphoenolpyruvate; Malonyl-CoA; Acetaldehyde; Fumarate; (S)-Malate; (S)-Lactate; Acetyl phosphate; (R)-Lactate; Acetoacetyl-CoA; (S)-Lactaldehyde; Ethanol; Methylglyoxal; (R)-Lactaldehyde; (R)-2-Hydroxybutane-1,2,4-tricarboxylate; (R)-2-Ethylmalate; alpha-Isopropylmalate; Acetylenedicarboxylate; (R)-S-Lactoylglutathione; 2-Hydroxyethylenedicarboxylate; 2-(alpha-Hydroxyethyl)thiamine diphosphate; Acetyl adenylate; 2-Propylmalate; Enzyme N6-(lipoyl)lysine; Enzyme N6-(dihydrolipoyl)lysine; [Dihydrolipoyllysine-residue acetyltransferase] S-acetyldihydrolipoyllysine

Modules complete in this genome:
Phosphate acetyltransferase-acetate kinase pathway, acetyl-CoA => acetate (M00579)
Pyruvate oxidation, pyruvate => acetyl-CoA (M00307)

Related pathways:
Glycolysis / Gluconeogenesis; Citrate cycle (TCA cycle); Fatty acid biosynthesis; Alanine, aspartate and glutamate metabolism; Glycine, serine and threonine metabolism; Valine, leucine and isoleucine biosynthesis; Lysine biosynthesis; Glyoxylate and dicarboxylate metabolism; Propanoate metabolism; Butanoate metabolism; Nicotinate and nicotinamide metabolism
